EMBL GEMs Actinomyces odontolyticus ATCC 17982: Starch and sucrose metabolism
Organism: Actinomyces odontolyticus ATCC 17982
5 reactions and 4 genes.
The model file names no subsystems; reactions are grouped by the subsystem or pathway that their identifiers have in BiGG, VMH, KEGG or MetaCyc, so a group may be only a fragment of its pathway.

1. Beta-glucosidase (BGLA), EC 3.2.1.74
   H2O + Cellobiose → 2 D-Glucose  (cytosol)
   Genes: WP_003792865.1

2. Beta-glucoside kinase (BGLK)
   ATP + H2O + Cellobiose → ADP + D-Glucose 6-phosphate + D-Glucose + H+  (cytosol)
   Genes: WP_003792219.1

3. Beta-fructofuranosidase (FFSD1r)
   H2O + Alpha,alpha'-Trehalose 6-phosphate → D-Fructose + D-Glucose 6-phosphate  (cytosol)
   Genes: WP_003790714.1

4. Maltose 6  phosphate glucosidase (MAL6PG), EC 3.2.1.122
   H2O + Maltose 6'-phosphate → D-Glucose 6-phosphate + D-Glucose  (cytosol)
   Genes: WP_003790714.1

5. Alpha glucosidase (MALT), EC 3.2.1.20
   H2O + Maltose → 2 D-Glucose  (cytosol)
   Genes: WP_003792190.1